One subsystem of Path2Models BMID000000142344, a genome-scale metabolic model of Solibacillus silvestris (strain StLB046): 26 reactions and 30 genes.
The model assigns no subsystems; reactions are grouped by the KEGG pathway of their KEGG reaction, so a group may be only a fragment of its pathway. Arrows are two-way because the pipeline did not curate directions.

reaction | equation | compartment | EC | gene rule | PMID
oxalosuccinate carboxy-lyase (2-oxoglutarate-forming) | H(+) + oxalatosuccinate(3-) ⇌ CO(2) + 2-oxoglutarate | intracellular | 1.1.1.41, 1.1.1.42, 4.1.1.- | SSIL_1186 | -
2-oxoglutarate:ferredoxin oxidoreductase (decarboxylating) | 2 H(+) + CO(2) + 2 reduced ferredoxin + succinyl-CoA(5-) ⇌ CoA + 2 oxidized ferredoxin + 2-oxoglutarate | intracellular | 1.2.7.3 | SSIL_2910 or SSIL_2911 or SSIL_1714 or SSIL_2106 or SSIL_2107 or SSIL_2691 or SSIL_3151 | -
R00621 | 2 H(+) + 2-oxoglutarate + Thiamine diphosphate ⇌ CO(2) + 3-Carboxy-1-hydroxypropyl-ThPP | intracellular | 1.2.4.2 | SSIL_2106 or SSIL_1714 or SSIL_2107 or SSIL_2691 or SSIL_2910 or SSIL_2911 or SSIL_3151 | -
R03316 | [Dihydrolipoyllysine-residue succinyltransferase] S-succinyldihydrolipoyllysine + Thiamine diphosphate ⇌ 3-Carboxy-1-hydroxypropyl-ThPP + Enzyme N6-(lipoyl)lysine | intracellular | 1.2.4.2 | SSIL_2106 or SSIL_1714 or SSIL_2107 or SSIL_2691 or SSIL_2910 or SSIL_2911 or SSIL_3151 | -
R03270 | H(+) + [Dihydrolipoyllysine-residue acetyltransferase] S-acetyldihydrolipoyllysine + Thiamine diphosphate ⇌ 2-Hydroxyethyl-ThPP + Enzyme N6-(lipoyl)lysine | intracellular | 1.2.4.1 | SSIL_3153 or SSIL_3154 or SSIL_1714 or SSIL_2691 or SSIL_3151 or SSIL_3152 | -
pyruvate:thiamin diphosphate acetaldehydetransferase (decarboxylating) | H(+) + H(+) + pyruvate + Thiamine diphosphate ⇌ CO(2) + 2-Hydroxyethyl-ThPP | intracellular | 1.2.4.1, 2.2.1.6, 4.1.1.1 | SSIL_3153 or SSIL_3154 or SSIL_2044 or SSIL_2045 or SSIL_2408 or SSIL_1714 or SSIL_2691 or SSIL_3151 or SSIL_3152 | -
ATP:oxaloacetate carboxy-lyase (transphosphorylating;phosphoenolpyruvate-forming) | CO(2) + ADP + phosphoenolpyruvate ⇌ ATP + oxaloacetate | intracellular | 4.1.1.49 | SSIL_1106 | -
acetyl-CoA:oxaloacetate C-acetyltransferase (thioester-hydrolysing) | H2O + acetyl-CoA(4-) + oxaloacetate ⇌ H(+) + CoA + citrate | intracellular | 2.3.3.1, 2.3.3.3, 4.1.3.7 | SSIL_1185 | -
citrate hydro-lyase (cis-aconitate-forming) | H2O + cis-aconitate(3-) ⇌ citrate | intracellular | 4.2.1.3, 4.2.1.4 | SSIL_2222 | -
acetyl-CoA:oxaloacetate C-acetyltransferase [(pro-S)-carboxymethyl-forming, ADP-phosphorylating] | CoA + citrate + ATP ⇌ acetyl-CoA(4-) + oxaloacetate + ADP + phosphate | intracellular | 2.3.3.8, 4.1.3.6 | SSIL_1185 | -
acetyl-CoA:enzyme N6-(dihydrolipoyl)lysine S-acetyltransferase | dihydrolipoylprotein + acetyl-CoA(4-) ⇌ CoA + [Dihydrolipoyllysine-residue acetyltransferase] S-acetyldihydrolipoyllysine | intracellular | 2.3.1.12 | SSIL_3152 or SSIL_1714 or SSIL_2691 or SSIL_3151 or SSIL_3153 or SSIL_3154 | -
pyruvate:ferredoxin 2-oxidoreductase (CoA-acetylating) | H(+) + CO(2) + reduced ferredoxin + acetyl-CoA(4-) ⇌ CoA + oxidized ferredoxin + pyruvate | intracellular | 1.2.7.-, 1.2.7.1 | SSIL_1714 or SSIL_2691 or SSIL_3151 or SSIL_3152 or SSIL_3153 or SSIL_3154 | -
Pyruvate:carbon-dioxide ligase (ADP-forming) | pyruvate + ATP + bicarbonate ⇌ H(+) + oxaloacetate + ADP + phosphate | intracellular | 6.4.1.1 | SSIL_3134 | -
(S)-malate:NAD+ oxidoreductase | H(+) + NADH(2-) + oxaloacetate ⇌ NAD(+) + (S)-malate | intracellular | 1.1.1.299, 1.1.1.37, 1.1.1.38 | SSIL_1187 | -
(S)-malate hydro-lyase (fumarate-forming) | H2O + fumarate(2-) ⇌ (S)-malate | intracellular | 4.2.1.2 | SSIL_0632 or SSIL_3647 | -
enzyme N6-(dihydrolipoyl)lysine:NAD+ oxidoreductase | H(+) + NADH(2-) + Enzyme N6-(lipoyl)lysine ⇌ dihydrolipoylprotein + NAD(+) | intracellular | 1.8.1.4 | SSIL_1714 or SSIL_2691 or SSIL_3151 or SSIL_2106 or SSIL_2107 or SSIL_2910 or SSIL_2911 or SSIL_1715 or SSIL_1716 or SSIL_1717 or SSIL_3152 or SSIL_3153 or SSIL_3154 | -
succinyl-CoA:enzyme N6-(dihydrolipoyl)lysine S-succinyltransferase | dihydrolipoylprotein + succinyl-CoA(5-) ⇌ CoA + [Dihydrolipoyllysine-residue succinyltransferase] S-succinyldihydrolipoyllysine | intracellular | 2.3.1.61 | SSIL_2107 or SSIL_1714 or SSIL_2106 or SSIL_2691 or SSIL_2910 or SSIL_2911 or SSIL_3151 | -
Isocitrate:NAD+ oxidoreductase (decarboxylating) | NAD(+) + isocitrate(3-) ⇌ NADH(2-) + CO(2) + 2-oxoglutarate | intracellular | 1.1.1.286, 1.1.1.41 | SSIL_1186 | -
GTP:oxaloacetate carboxy-lyase (adding GTP;phosphoenolpyruvate-forming) | H(+) + oxaloacetate + GTP ⇌ CO(2) + GDP(2-) + phosphoenolpyruvate | intracellular | 4.1.1.32 | SSIL_1106 | -
ITP:oxaloacetate carboxy-lyase (adding ITP; phosphoenolpyruvate-forming) | H(+) + CO(2) + phosphoenolpyruvate + IDP ⇌ ITP(3-) + oxaloacetate | intracellular | 4.1.1.32, 4.1.1.49 | SSIL_1106 | -
Succinate:CoA ligase (IDP-forming) | H(+) + phosphate + IDP + succinyl-CoA(5-) ⇌ CoA + succinate(2-) + ITP(3-) | intracellular | 6.2.1.4 | SSIL_3009 or SSIL_3010 | -
Succinate:CoA ligase (ADP-forming) | ADP + phosphate + succinyl-CoA(5-) ⇌ CoA + succinate(2-) + ATP | intracellular | 6.2.1.4, 6.2.1.5 | SSIL_3009 or SSIL_3010 | -
Succinate:CoA ligase (GDP-forming) | H(+) + CoA + succinate(2-) + GTP ⇌ GDP(2-) + phosphate + succinyl-CoA(5-) | intracellular | 6.2.1.4 | SSIL_3009 or SSIL_3010 | -
Succinate:ubiquinone oxidoreductase | succinate(2-) + Ubiquinone ⇌ Ubiquinol + fumarate(2-) | intracellular | 1.3.5.1 | SSIL_1260 or SSIL_1261 or SSIL_1262 or SSIL_3682 | -
Isocitrate:NADP+ oxidoreductase | H(+) + oxalatosuccinate(3-) + NADPH ⇌ NADP(+) + isocitrate(3-) | intracellular | 1.1.1.42 | SSIL_1186 | -
isocitrate hydro-lyase (cis-aconitate-forming) | H2O + cis-aconitate(3-) ⇌ isocitrate(3-) | intracellular | 4.2.1.3 | SSIL_2222 | -

Genes: SSIL_3153, SSIL_3154, SSIL_2044, SSIL_2045, SSIL_2408, SSIL_1714, SSIL_2691, SSIL_3151, SSIL_3152, SSIL_2106, SSIL_2107, SSIL_2910, SSIL_2911, SSIL_1715, SSIL_1716, SSIL_1717, SSIL_1106, SSIL_3009, SSIL_3010, SSIL_1186, SSIL_0632, SSIL_3647, SSIL_2222, SSIL_1185, SSIL_1187, SSIL_3134, SSIL_1260, SSIL_1261, SSIL_1262, SSIL_3682

Subsystem: Citrate cycle (TCA cycle)